De Novo Triacylglycerol Biosynthesis TG(22:0/i-12:0/i-22:0) (SMP0102686, PW103726)

Organism: Mus musculus
Category: Metabolic

Summary:
A triglyceride (TG, triacylglycerol, TAG, or triacylglyceride) is an ester derived from glycerol and three fatty acids. Triglycerides are the main constituents of body fat in humans and other animals, as well as vegetable fat. They are also present in the blood to enable the bidirectional transference of adipose fat and blood glucose from the liver, and are a major component of human skin oils (Wikipedia). De novo biosynthesis of triglycerides is also known as the phosphatidic acid pathway, and it is mainly associated with the liver and adipose tissue. All membrane-localized enzymes are coloured dark green in the image. First, dihydroxyacetone phosphate (or glycerone phosphate) from glycolysis is used by the cytosolic enzyme glycerol-3-phosphate dehydrogenase [NAD(+)] to synthesize sn-glycerol 3-phosphate. Second, the mitochondrial outer membrane enzyme glycerol-3-phosphate acyltransferase esterifies an acyl-group to the sn-1 position of sn-glycerol 3-phosphate to form 1-acyl-sn-glycerol 3-phosphate (lysophosphatidic acid or LPA). The next three steps are localized to the endoplasmic reticulum membrane. The enzyme 1-acyl-sn-glycerol-3-phosphate acyltransferase converts LPA into phosphatidic acid (1,2-diacyl-sn-glycerol 3-phosphate) by esterifying an acyl-group to the sn-2 position of the glycerol backbone. Next, magnesium-dependent phosphatidate phosphatase catalyzes the conversion of phosphatidic acid into diacylglycerol. Last, the enzyme diacylglycerol O-acyltransferase synthesizes triacylglycerol from diacylglycerol and a fatty acyl-CoA.

Proteins:
Diacylglycerol O-acyltransferase 1 (Dgat1, Q9Z2A7); Glycerol-3-phosphate acyltransferase 1, mitochondrial (Gpam, Q61586); Phosphatidate phosphatase LPIN1 (Lpin1, Q91ZP3); 1-acyl-sn-glycerol-3-phosphate acyltransferase beta (Agpat2, Q8K3K7); Glycerol-3-phosphate dehydrogenase [NAD(+)], cytoplasmic (Gpd1, P13707)

Metabolites:
Coenzyme A; DG(22:0/i-12:0/0:0); Dihydroxyacetone phosphate; Docosanoyl-CoA; Glycerol 3-phosphate; Hydrogen Ion; Isodocosanoyl-CoA; Isododecanoyl-CoA; LPA(22:0/0:0); NAD; NADH; PA(22:0/i-12:0); Phosphate; TG(22:0/i-12:0/i-22:0); Water

Steps:
1. NADH + Dihydroxyacetone phosphate + Hydrogen Ion => NAD + Glycerol 3-phosphate; catalysed by Glycerol-3-phosphate dehydrogenase [NAD(+)], cytoplasmic (Gpd1)
2. Docosanoyl-CoA + Glycerol 3-phosphate => Coenzyme A + LPA(22:0/0:0); catalysed by Glycerol-3-phosphate acyltransferase 1, mitochondrial (Gpam)
3. Transport: LPA(22:0/0:0) [Mitochondrial Outer Membrane] => LPA(22:0/0:0) [Endoplasmic Reticulum Membrane]
4. Isododecanoyl-CoA + LPA(22:0/0:0) => Coenzyme A + PA(22:0/i-12:0); catalysed by 1-acyl-sn-glycerol-3-phosphate acyltransferase beta (Agpat2)
5. Water + PA(22:0/i-12:0) => DG(22:0/i-12:0/0:0) + Phosphate; catalysed by Phosphatidate phosphatase LPIN1 (Lpin1)
6. DG(22:0/i-12:0/0:0) + Isodocosanoyl-CoA => Coenzyme A + TG(22:0/i-12:0/i-22:0); catalysed by Diacylglycerol O-acyltransferase 1 (Dgat1)

Linked pathways:
Glycolysis via Dihydroxyacetone phosphate